# alpha-Linolenic acid metabolism - Alteromonas sp. B31-7
KEGG pathway altb00592
Organism: Alteromonas sp. B31-7 (Prokaryotes > Bacteria > other Gammaproteobacteria > Alteromonas)
Derived from the reference map by orthology, which does not show that the pathway is active here.
Only part of this genome's gene assignments is listed here.
Class: Metabolism > Lipid metabolism

Reactions
* 3-Oxo-OPC8-CoA => OPC6-CoA. OPC6-CoA + Acetyl-CoA <=> CoA + 3-Oxo-OPC8-CoA (R07891, EC 2.3.1.16). Catalysed by acetyl-CoA acyltransferase: IUA53_08055.
* 3-Oxo-OPC6-CoA => OPC4-CoA. OPC4-CoA + Acetyl-CoA <=> CoA + 3-Oxo-OPC6-CoA (R07895, EC 2.3.1.16). Catalysed by acetyl-CoA acyltransferase: IUA53_08055.
* 3-Oxo-OPC4-CoA => (+)-7-Isojasmonic acid CoA. (+)-7-Isojasmonic acid CoA + Acetyl-CoA <=> CoA + 3-Oxo-OPC4-CoA (R07899, EC 2.3.1.16). Catalysed by acetyl-CoA acyltransferase: IUA53_08055.
* Phosphatidylcholine => (9Z,12Z,15Z)-Octadecatrienoic acid. Phosphatidylcholine + H2O <=> 1-Acyl-sn-glycero-3-phosphocholine + (9Z,12Z,15Z)-Octadecatrienoic acid (R07859, EC 3.1.1.4). Catalysed by TAG lipase / steryl ester hydrolase / phospholipase A2 / LPA acyltransferase: IUA53_07060.
